One subsystem of AGORA2 Proteus mirabilis PR03, a genome-scale metabolic model of Proteus mirabilis PR03, version 2.01: 4 reactions and 6 genes.
Reactions are grouped by the subsystem they have in other AGORA2 strains.

- (S)-3-hydroxybutanoyl-CoA(4-) ⇌ (R)-3-hydroxybutanoyl-CoA(4-) in the cytoplasm. (S)-3-Hydroxybutanoyl-coa[c] 3-epimerase (EC 5.1.2.3), encoded by G420_RS0112560 or G420_RS0117850 or G420_RS0117850 or G420_RS0112560.
- (S)-2-Acetolactate + H+ → (R)-Acetoin + CO2 in the cytoplasm. acetolactate decarboxylase (EC 4.1.1.5), encoded by WP_004247954.1 or G420_RS0105620.
- crotonoyl-CoA(4-) + H+ + NADH ⇌ Butanoyl-CoA + NAD+ in the cytoplasm. acyl-CoA dehydrogenase (butanoyl-CoA) (EC 1.3.8.1), encoded by G420_RS0111330.
- (S,S)-2,3-Butanediol + NAD+ ⇌ (S)-Acetoin + H+ + NADH in the cytoplasm. (S,S)-Butane-2,3-diol:NAD+ oxidoreductase (EC 1.1.1.76), encoded by G420_RS0104855.

Genes: G420_RS0112560, G420_RS0117850, WP_004247954.1, G420_RS0105620, G420_RS0111330, G420_RS0104855

Subsystem: Butanoate metabolism